filtered-Reactions.tbl (DriesClose/Validation-PaRMMoSaHN): stearate biosynthesis II (bacteria and plants)
Organism: an organism or community that the file does not name
65 reactions and 8 genes.

reaction | equation | compartment | EC | gene rule | PMID
Butanoate:CoA ligase (AMP-forming) | ATP + CoA + Butyrate → PPi + H+ + AMP + Butyryl-CoA | cytosol | 6.2.1.3 | - | -
Palmitate:CoA ligase (AMP-forming) | ATP + CoA + Palmitate → PPi + H+ + AMP + Palmitoyl-CoA | cytosol | 6.2.1.3 | - | -
FACOAL140(ISO) | ATP + CoA + fa1 → PPi + AMP + fa1coa | cytosol | 6.2.1.3 | - | -
FACOAL150(anteiso) | ATP + CoA + fa4 → PPi + AMP + fa4coa | cytosol | 6.2.1.3 | - | -
FACOAL150(ISO) | ATP + CoA + fa3 → PPi + AMP + fa3coa | cytosol | 6.2.1.3 | - | -
FACOAL160(ISO) | ATP + CoA + fa6 → PPi + AMP + fa6coa | cytosol | 6.2.1.3 | - | -
FACOAL170(anteiso) | ATP + CoA + fa12 → PPi + AMP + fa12coa | cytosol | 6.2.1.3 | - | -
FACOAL170(ISO) | ATP + CoA + fa11 → PPi + AMP + fa11coa | cytosol | 6.2.1.3 | - | -
Butyryl-[acyl-carrier protein]:malonyl-CoA C-acyltransferase(decarboxylating, oxoacyl- and enoyl-reducing) | H+ + NADH + But-2-enoyl-[acyl-carrier protein] → NAD + Butyryl-ACP | cytosol | 1.3.1.9 | EGBHEG_18880 or EGBHEG_18885 | -
butyryl-[acyl-carrier protein]:malonyl-[acyl-carrier-protein] C-acyltransferase (decarboxylating) | H+ + Butyryl-ACP + Malonyl-acyl-carrierprotein- → CO2 + 3-Oxohexanoyl-[acp] + ACP | cytosol | 2.3.1.179, 2.3.1.41 | EGBHEG_11405 or EGBHEG_18875 or EGBHEG_18885 or EGBHEG_18895 or EGBHEG_25505 or EGBHEG_25510 or EGBHEG_25580 | -
Tetradecanoyl-[acyl-carrier protein]:malonyl-CoA C-acyltransferase(decarboxylating, oxoacyl- and enoyl-reducing) | H+ + NADH + (2E)-Tetradecenoyl-[acp] → NAD + Myristoyl-ACP | cytosol | 1.3.1.9 | EGBHEG_18880 or EGBHEG_18885 | -
Tetradecanoyl-[acyl-carrier protein]:malonyl-[acyl-carrier-protein] C-acyltransferase (decarboxylating) | H+ + Myristoyl-ACP + Malonyl-acyl-carrierprotein- → CO2 + 3-oxohexadecanoyl-acp + ACP | cytosol | 2.3.1.179, 2.3.1.41 | EGBHEG_11405 or EGBHEG_18875 or EGBHEG_18885 or EGBHEG_18895 or EGBHEG_25505 or EGBHEG_25510 or EGBHEG_25580 | -
Dodecanoyl-[acyl-carrier protein]:malonyl-CoA C-acyltransferase(decarboxylating, oxoacyl- and enoyl-reducing) | H+ + NADH + (2E)-Dodecenoyl-[acp] → NAD + Dodecanoyl-ACP | cytosol | 1.3.1.9 | EGBHEG_18880 or EGBHEG_18885 | -
dodecanoyl-[acyl-carrier-protein]:malonyl-[acyl-carrier-protein] C-acyltransferase (decarboxylating) | H+ + Dodecanoyl-ACP + Malonyl-acyl-carrierprotein- → CO2 + 3-oxotetradecanoyl-acp + ACP | cytosol | 2.3.1.179, 2.3.1.41 | EGBHEG_11405 or EGBHEG_18875 or EGBHEG_18885 or EGBHEG_18895 or EGBHEG_25505 or EGBHEG_25510 or EGBHEG_25580 | -
Octanoyl-[acyl-carrier protein]:malonyl-CoA C-acyltransferase(decarboxylating, oxoacyl- and enoyl-reducing) | H+ + NADH + (2E)-Octenoyl-[acp] → NAD + Octanoyl-ACP | cytosol | 1.3.1.9 | EGBHEG_18880 or EGBHEG_18885 | -
Octanoyl-[acyl-carrier protein]:malonyl-[acyl-carrier-protein] C-acyltransferase (decarboxylating) | H+ + Octanoyl-ACP + Malonyl-acyl-carrierprotein- → CO2 + 3-oxodecanoyl-acp + ACP | cytosol | 2.3.1.179, 2.3.1.41 | EGBHEG_11405 or EGBHEG_18875 or EGBHEG_18885 or EGBHEG_18895 or EGBHEG_25505 or EGBHEG_25510 or EGBHEG_25580 | -
Hexanoyl-[acyl-carrier protein]:malonyl-CoA C-acyltransferase(decarboxylating, oxoacyl- and enoyl-reducing) | H+ + NADH + (2E)-Hexenoyl-[acp] → NAD + Hexanoyl-ACP | cytosol | 1.3.1.9 | EGBHEG_18880 or EGBHEG_18885 | -
hexanoyl-[acyl-carrier protein]:malonyl-[acyl-carrier-protein] C-acyltransferase (decarboxylating) | H+ + Hexanoyl-ACP + Malonyl-acyl-carrierprotein- → CO2 + 3-oxooctanoyl-acp + ACP | cytosol | 2.3.1.179, 2.3.1.41 | EGBHEG_11405 or EGBHEG_18875 or EGBHEG_18885 or EGBHEG_18895 or EGBHEG_25505 or EGBHEG_25510 or EGBHEG_25580 | -
Decanoyl-[acyl-carrier protein]:malonyl-CoA C-acyltransferase(decarboxylating, oxoacyl- and enoyl-reducing) | H+ + NADH + (2E)-Decenoyl-[acp] → NAD + Decanoyl-ACP | cytosol | 1.3.1.9 | EGBHEG_18880 or EGBHEG_18885 | -
Decanoyl-[acyl-carrier protein]:malonyl-[acyl-carrier-protein] C-acyltransferase (decarboxylating) | H+ + Decanoyl-ACP + Malonyl-acyl-carrierprotein- → CO2 + 3-oxododecanoyl-acp + ACP | cytosol | 2.3.1.179, 2.3.1.41 | EGBHEG_11405 or EGBHEG_18875 or EGBHEG_18885 or EGBHEG_18895 or EGBHEG_25505 or EGBHEG_25510 or EGBHEG_25580 | -
Hexadecanoyl-[acyl-carrier protein]:malonyl-CoA C-acyltransferase(decarboxylating, oxoacyl- and enoyl-reducing) | H+ + NADH + (2E)-Hexadecenoyl-[acp] → NAD + hexadecanoyl-acp | cytosol | 1.3.1.9 | EGBHEG_18880 or EGBHEG_18885 | -
acyl-coenzyme A ligase | ATP + CoA + Myristic acid → PPi + H+ + AMP + Myristoyl-CoA | cytosol | 6.2.1.3 | - | -
acyl-[acyl-carrier-protein]:NAD+ oxidoreductase | H+ + NADH + trans-2,3-Dehydroacyl-[acyl-carrier protein] → NAD + Acyl-[acyl-carrier protein] | cytosol | 1.3.1.9 | EGBHEG_18880 | -
rxn07579 | H+ + NADH + (2E)-Octadecenoyl-[acp] → NAD + Stearoyl-[acyl-carrier protein] | cytosol | 1.3.1.9 | EGBHEG_18880 | -
3-oxoacyl-[acyl-carrier-protein] synthase (n-C12:1) | H+ + Malonyl-acyl-carrierprotein- + cis-dec-3-enoyl-[acyl-carrier protein] → CO2 + ACP + 3-oxo-cis-dodec-5-enoyl-[acyl-carrier protein] | cytosol | 2.3.1.179, 2.3.1.41 | EGBHEG_11405 or EGBHEG_18895 or EGBHEG_25505 or EGBHEG_25510 | -
enoyl-[acyl-carrier-protein] reductase (NADH) (n-C12:1) | H+ + NADH + trans-3-cis-5-dodecenoyl-[acyl-carrier protein] ⇌ NAD + cis-dodec-5-enoyl-[acyl-carrier protein] | cytosol | 1.3.1.9 | EGBHEG_18880 | -
3-oxoacyl-[acyl-carrier-protein] synthase (n-C14:1) | H+ + Malonyl-acyl-carrierprotein- + cis-dodec-5-enoyl-[acyl-carrier protein] → CO2 + ACP + 3-oxo-cis-myristol-7-eoyl-[acyl-carrier protein] | cytosol | 2.3.1.179, 2.3.1.41 | EGBHEG_11405 or EGBHEG_18895 or EGBHEG_25505 or EGBHEG_25510 | -
enoyl-[acyl-carrier-protein] reductase (NADH) (n-C14:1) | H+ + NADH + trans-3-cis-7-myristoleoyl-[acyl-carrier protein] ⇌ NAD + Tetradecenoyl-ACP | cytosol | 1.3.1.9 | EGBHEG_18880 | -
3-oxoacyl-[acyl-carrier-protein] synthase (n-C16:1) | H+ + Malonyl-acyl-carrierprotein- + Tetradecenoyl-ACP → CO2 + ACP + 3-oxo-cis-palm-9-eoyl-[acyl-carrier protein] | cytosol | 2.3.1.179, 2.3.1.41 | EGBHEG_11405 or EGBHEG_18895 or EGBHEG_25505 or EGBHEG_25510 | -
trans hexadecenoyl-[acp] reductase | H+ + NADH + (2E)-Hexadecenoyl-[acp] → NAD + Palmitoyl-ACP | cytosol | 1.3.1.9 | EGBHEG_18880 | -
3-oxoacyl-[acyl-carrier-protein] synthase (n-C18:0) | H+ + Malonyl-acyl-carrierprotein- + Palmitoyl-ACP → CO2 + ACP + 3-Oxooctadecanoyl-[acyl-carrier protein] | cytosol | 2.3.1.179, 2.3.1.41 | EGBHEG_11405 or EGBHEG_18895 or EGBHEG_25505 or EGBHEG_25510 | -
enoyl-[acyl-carrier-protein] reductase (NADH) (n-C16:1) | H+ + NADH + trans-3-cis-9-palmitoleoyl-[acyl-carrier protein] ⇌ NAD + Hexadecenoyl-ACP | cytosol | 1.3.1.9 | EGBHEG_18880 | -
3-oxoacyl-[acyl-carrier-protein] synthase (n-C18:1) | H+ + Malonyl-acyl-carrierprotein- + Hexadecenoyl-ACP → CO2 + ACP + 3-oxo-cis-vacc-11-enoyl-[acyl-carrier protein] | cytosol | 2.3.1.179, 2.3.1.41 | EGBHEG_11405 or EGBHEG_18895 or EGBHEG_25505 or EGBHEG_25510 | -
enoyl-[acyl-carrier-protein] reductase (NADH) (n-C18:1) | H+ + NADH + trans-3-cis-11-vacceoyl-[acyl-carrier protein] ⇌ NAD + Octadecenoyl-ACP | cytosol | 1.3.1.9 | EGBHEG_18880 | -
fatty-acid-CoA ligase (decanoate transport via vectoral Co-A coupling) | ATP [cytosol] + CoA [cytosol] + H+ [extracellular space] + Decanoate [extracellular space] → PPi [cytosol] + 2 H+ [cytosol] + AMP [cytosol] + Decanoyl-CoA [cytosol] | several | 6.2.1.3 | - | -
fatty-acid-CoA ligase (dodecanoate transport via vectoral Co-A coupling) | ATP [cytosol] + CoA [cytosol] + H+ [extracellular space] + ddca [extracellular space] → PPi [cytosol] + 2 H+ [cytosol] + AMP [cytosol] + Lauroyl-CoA [cytosol] | several | 6.2.1.3 | - | -
fatty-acid-CoA ligase (tetradecanoate transport via vectoral Co-A coupling) | ATP [cytosol] + CoA [cytosol] + H+ [extracellular space] + Myristic acid [extracellular space] → PPi [cytosol] + 2 H+ [cytosol] + AMP [cytosol] + Myristoyl-CoA [cytosol] | several | 6.2.1.3 | - | -
fatty-acid-CoA ligase (tetradecenoate transport via vectoral Co-A coupling) | ATP [cytosol] + CoA [cytosol] + H+ [extracellular space] + tetradecenoate [extracellular space] → PPi [cytosol] + H+ [cytosol] + AMP [cytosol] + Tetradecenoyl-CoA [cytosol] | several | 6.2.1.3 | - | -
fatty-acid-CoA ligase (hexadecanoate transport via vectoral Co-A coupling) | ATP [cytosol] + CoA [cytosol] + H+ [extracellular space] + Palmitate [extracellular space] → PPi [cytosol] + 2 H+ [cytosol] + AMP [cytosol] + Palmitoyl-CoA [cytosol] | several | 6.2.1.3 | - | -
fatty-acid-CoA ligase (hexadecenoate transport via vectoral Co-A coupling) | ATP [cytosol] + CoA [cytosol] + H+ [extracellular space] + hexadecenoate [extracellular space] → PPi [cytosol] + H+ [cytosol] + AMP [cytosol] + Hexadecenoyl-CoA [cytosol] | several | 6.2.1.3 | - | -
fatty-acid-CoA ligase (octadecanoate transport via vectoral Co-A coupling) | ATP [cytosol] + CoA [cytosol] + H+ [extracellular space] + ocdca [extracellular space] → PPi [cytosol] + 2 H+ [cytosol] + AMP [cytosol] + strcoa [cytosol] | several | 6.2.1.3 | - | -
fatty-acid-CoA ligase (octadecenoate transport via vectoral Co-A coupling) | ATP [cytosol] + CoA [cytosol] + H+ [extracellular space] + octadecenoate [extracellular space] → PPi [cytosol] + H+ [cytosol] + AMP [cytosol] + Octadecenoyl-CoA [cytosol] | several | 6.2.1.3 | - | -
fatty-acid-CoA ligase (hexanoate transport via vectoral Co-A coupling) | ATP [cytosol] + CoA [cytosol] + H+ [extracellular space] + Hexanoate [extracellular space] → PPi [cytosol] + 2 H+ [cytosol] + AMP [cytosol] + Hexanoyl-CoA [cytosol] | several | 6.2.1.3 | - | -
fatty-acid-CoA ligase (octanoate transport via vectoral Co-A coupling) | ATP [cytosol] + CoA [cytosol] + H+ [extracellular space] + octanoate [extracellular space] → PPi [cytosol] + 2 H+ [cytosol] + AMP [cytosol] + Octanoyl-CoA [cytosol] | several | 6.2.1.3 | - | -
octanoyl-CoA ligase | ATP + CoA + octanoate → PPi + H+ + AMP + Octanoyl-CoA | cytosol | 6.2.1.3 | - | -
fatty-acid--CoA ligase (octadecynoate) | ATP + CoA + octadecynoate → PPi + AMP + Octadecynoyl-CoA | cytosol | 6.2.1.3 | - | -
acyl-coenzyme A ligase | ATP + CoA + ocdca → PPi + H+ + AMP + strcoa | cytosol | 6.2.1.3 | - | -
acyl-coenzyme A ligase | ATP + CoA + ddca → PPi + H+ + AMP + Lauroyl-CoA | cytosol | 6.2.1.3 | - | -
fatty-acid--CoA ligase (decanoate), peroxisomal | ATP + CoA + Decanoate → PPi + H+ + AMP + Decanoyl-CoA | cytosol | 6.2.1.3 | - | -
fatty-acid--CoA ligase (Iso-C16:1) | ATP + CoA + Fatty acid (Iso-C16:1) ⇌ PPi + H+ + AMP + Iso-C16:1 CoA | cytosol | 6.2.1.3 | - | -
fatty-acid--CoA ligase (anteiso-C17:1) | ATP + CoA + Fatty acid (Anteiso-C17:1) ⇌ PPi + H+ + AMP + Anteiso-C17:1 CoA | cytosol | 6.2.1.3 | - | -
fatty-acid--CoA ligase (Iso-C17:1) | ATP + CoA + Fatty acid (Iso-C17:1) ⇌ PPi + H+ + AMP + Iso-C17:1 CoA | cytosol | 6.2.1.3 | - | -
fatty-acid--CoA ligase (Iso-C14:0) | ATP + CoA + fa1 → PPi + AMP + Iso-C14:0 CoA | cytosol | 6.2.1.3 | - | -
fatty-acid--CoA ligase (anteiso-C15:0) | ATP + CoA + fa4 → PPi + AMP + Anteiso-C15:0 CoA | cytosol | 6.2.1.3 | - | -
fatty-acid--CoA ligase (Iso-C15:0) | ATP + CoA + fa3 → PPi + AMP + Iso-C15:0 CoA | cytosol | 6.2.1.3 | - | -
fatty-acid--CoA ligase (Iso-C16:0) | ATP + CoA + fa6 → PPi + AMP + Iso-C16:0 CoA | cytosol | 6.2.1.3 | - | -
fatty-acid--CoA ligase (Iso-C17:0) | ATP + CoA + fa11 → PPi + AMP + Iso-C17:0 CoA | cytosol | 6.2.1.3 | - | -
acyl coa transferase (c18:1(c9)) | ATP + CoA + Oleate → PPi + H+ + AMP + cis-octadec-9-enoyl-coa | cytosol | 6.2.1.3 | - | -
b-ketoacyl synthetase (Iso-C14:0) | 12 H+ + 8 NADPH + 4 Malonyl-acyl-carrierprotein- + Iso-C6:0 ACP → 4 H2O + 4 CO2 + 8 NADP + 4 ACP + Iso-C14:0 ACP | cytosol | 2.3.1.179, 2.3.1.41 | EGBHEG_11405 or EGBHEG_18895 or EGBHEG_25505 or EGBHEG_25510 | -
b-ketoacyl synthetase (Iso-C15:0) | 12 H+ + 8 NADPH + 4 Malonyl-acyl-carrierprotein- + Iso-C7:0 ACP → 4 H2O + 4 CO2 + 8 NADP + 4 ACP + iso-C15:0 ACP | cytosol | 2.3.1.179, 2.3.1.41 | EGBHEG_11405 or EGBHEG_18895 or EGBHEG_25505 or EGBHEG_25510 | -
b-ketoacyl synthetase (C15:0) | 15 H+ + 10 NADPH + 5 Malonyl-acyl-carrierprotein- + Fatty Acid (n-C5:0 ACP) → 5 H2O + 5 CO2 + 10 NADP + 5 ACP + pentadecanoyl-ACP (n-C15:0ACP) | cytosol | 2.3.1.179, 2.3.1.41 | EGBHEG_11405 or EGBHEG_18895 or EGBHEG_25505 or EGBHEG_25510 | -
b-ketoacyl synthetase (Iso-C16:0) | 15 H+ + 10 NADPH + 5 Malonyl-acyl-carrierprotein- + Iso-C6:0 ACP → 5 H2O + 5 CO2 + 10 NADP + 5 ACP + Iso-C16:0 ACP | cytosol | 2.3.1.179, 2.3.1.41 | EGBHEG_11405 or EGBHEG_18895 or EGBHEG_25505 or EGBHEG_25510 | -
b-ketoacyl synthetase (C17:0) | 18 H+ + 12 NADPH + 6 Malonyl-acyl-carrierprotein- + Fatty Acid (n-C5:0 ACP) → 6 H2O + 6 CO2 + 12 NADP + 6 ACP + heptadecanoyl-ACP (n-C17:0ACP) | cytosol | 2.3.1.179, 2.3.1.41 | EGBHEG_11405 or EGBHEG_18895 or EGBHEG_25505 or EGBHEG_25510 | -
MALONYL-ACPDECARBOX-RXN | H+ + Malonyl-acyl-carrierprotein- → CO2 + Acetyl-ACP | cytosol | 2.3.1.179, 2.3.1.41 | EGBHEG_11405 or EGBHEG_18895 or EGBHEG_25505 or EGBHEG_25510 | -
Acyl-[acyl-carrier-protein]:malonyl-[acyl-carrier-protein] C-acyltransferase (decarboxylating) | H+ + Malonyl-acyl-carrierprotein- + Acetyl-ACP → CO2 + Acetoacetyl-ACP + ACP | cytosol | 2.3.1.179, 2.3.1.41 | EGBHEG_11405 or EGBHEG_18875 or EGBHEG_18885 or EGBHEG_18895 or EGBHEG_25505 or EGBHEG_25510 or EGBHEG_25580 | -